Reactions with no subsystem in Saccharomyces cerevisiae S288C (part 51 of 128)
Subsystem of modelSCE_Humantransferin (edkerk/pcSecYeastSpecies), a genome-scale metabolic model of Saccharomyces cerevisiae S288C. It holds 21260 reactions and 874 genes.

- 609 H2O + 609 ATP + YPR047W_subunit -> 609 H+ + 609 phosphate + 34 L-glutamate + 14 L-methionine + 13 L-alanine + 12 L-glutamine + 609 ADP + 32 L-aspartate + 19 L-glycine + 28 L-arginine + 27 L-asparagine + 32 L-serine + 6 L-cysteine + 14 L-histidine + 35 L-isoleucine + 20 L-proline + 28 L-threonine + 10 L-tryptophan + 15 L-tyrosine + 43 L-leucine + 40 L-lysine + 19 L-phenylalanine + 29 L-valine in the cytoplasm. r_YPR047W_subunit_degradation, no gene assigned.
- 399 H2O + 399 ATP + YPR058W_subunit -> 399 H+ + 399 phosphate + 14 L-glutamate + 10 L-methionine + 27 L-alanine + 12 L-glutamine + 399 ADP + 9 L-aspartate + 31 L-glycine + 16 L-arginine + 13 L-asparagine + 16 L-serine + 5 L-cysteine + 7 L-histidine + 14 L-isoleucine + 16 L-proline + 23 L-threonine + 2 L-tryptophan + 7 L-tyrosine + 35 L-leucine + 17 L-lysine + 16 L-phenylalanine + 18 L-valine in the cytoplasm. r_YPR058W_subunit_degradation, no gene assigned.
- 332 H2O + 332 ATP + YPR060C_subunit -> 332 H+ + 332 phosphate + 27 L-glutamate + 4 L-methionine + 11 L-alanine + 5 L-glutamine + 332 ADP + 14 L-aspartate + 8 L-glycine + 15 L-arginine + 13 L-asparagine + 17 L-serine + 2 L-cysteine + 4 L-histidine + 27 L-isoleucine + 16 L-proline + 11 L-threonine + L-tryptophan + 10 L-tyrosine + 20 L-leucine + 23 L-lysine + 14 L-phenylalanine + 15 L-valine in the cytoplasm. r_YPR060C_subunit_degradation, no gene assigned.
- 205 H2O + 205 ATP + YPR062W_subunit -> 205 H+ + 205 phosphate + 13 L-glutamate + 8 L-methionine + 6 L-alanine + 5 L-glutamine + 205 ADP + 10 L-aspartate + 21 L-glycine + 7 L-arginine + 6 L-asparagine + 6 L-serine + 6 L-cysteine + 3 L-histidine + 10 L-isoleucine + 4 L-proline + 9 L-threonine + 2 L-tryptophan + 6 L-tyrosine + 9 L-leucine + 13 L-lysine + 4 L-phenylalanine + 11 L-valine in the cytoplasm. r_YPR062W_subunit_degradation, no gene assigned.
- 380 H2O + 380 ATP + YPR069C_subunit -> 380 H+ + 380 phosphate + 26 L-glutamate + 8 L-methionine + 19 L-alanine + 10 L-glutamine + 380 ADP + 17 L-aspartate + 14 L-glycine + 7 L-arginine + 9 L-asparagine + 17 L-serine + 4 L-cysteine + 10 L-histidine + 20 L-isoleucine + 14 L-proline + 20 L-threonine + 5 L-tryptophan + 12 L-tyrosine + 23 L-leucine + 24 L-lysine + 12 L-phenylalanine + 23 L-valine in the cytoplasm. r_YPR069C_subunit_degradation, no gene assigned.
- 286 H2O + 286 ATP + YPR113W_subunit -> 286 H+ + 286 phosphate + 6 L-glutamate + 9 L-methionine + 19 L-alanine + 7 L-glutamine + 286 ADP + 8 L-aspartate + 11 L-glycine + 7 L-arginine + 11 L-asparagine + 19 L-serine + 5 L-cysteine + 6 L-histidine + 8 L-isoleucine + 5 L-proline + 18 L-threonine + 4 L-tryptophan + 13 L-tyrosine + 25 L-leucine + 12 L-lysine + 13 L-phenylalanine + 15 L-valine in the cytoplasm. r_YPR113W_subunit_degradation, no gene assigned.
- 24 H2O + 24 ATP + YPR121W_sp -> 24 H+ + 24 phosphate + L-methionine + L-alanine + 24 ADP + 2 L-glycine + L-arginine + 2 L-cysteine + 2 L-isoleucine + L-proline + 2 L-threonine + 4 L-leucine + 2 L-phenylalanine + L-valine in the cytoplasm. r_YPR121W_SP_degradation, no gene assigned.
- 27 H2O + 27 ATP + YPR138C_sp -> 27 H+ + 27 phosphate + L-glutamate + 2 L-methionine + 2 L-alanine + 27 ADP + 2 L-aspartate + 2 L-glycine + L-arginine + 2 L-serine + L-histidine + 3 L-threonine + L-tryptophan + L-tyrosine + L-leucine + L-phenylalanine + L-valine in the cytoplasm. r_YPR138C_SP_degradation, no gene assigned.
- 27 H2O + 27 ATP + YPR139C_sp -> 27 H+ + 27 phosphate + L-glutamate + L-methionine + L-alanine + 27 ADP + L-aspartate + 2 L-glycine + L-arginine + 3 L-asparagine + L-isoleucine + 2 L-proline + 3 L-threonine + L-tryptophan + L-tyrosine + L-leucine + L-lysine + L-phenylalanine in the cytoplasm. r_YPR139C_SP_degradation, no gene assigned.
- 495 H2O + 495 ATP + YPR140W_subunit -> 495 H+ + 495 phosphate + 27 L-glutamate + 10 L-methionine + 17 L-alanine + 7 L-glutamine + 495 ADP + 23 L-aspartate + 19 L-glycine + 28 L-arginine + 17 L-asparagine + 31 L-serine + 2 L-cysteine + 6 L-histidine + 18 L-isoleucine + 27 L-proline + 18 L-threonine + 10 L-tryptophan + 12 L-tyrosine + 40 L-leucine + 26 L-lysine + 23 L-phenylalanine + 21 L-valine in the cytoplasm. r_YPR140W_subunit_degradation, no gene assigned.
- 27 H2O + 27 ATP + YPR159W_sp -> 27 H+ + 27 phosphate + L-glutamate + L-methionine + 27 ADP + 2 L-aspartate + L-glycine + L-arginine + 3 L-asparagine + 2 L-serine + L-histidine + L-proline + 4 L-threonine + 3 L-leucine + L-phenylalanine in the cytoplasm. r_YPR159W_SP_degradation, no gene assigned.
- 478 H2O + 478 ATP + YPR191W_subunit -> 478 H+ + 478 phosphate + 21 L-glutamate + 2 L-methionine + 35 L-alanine + 9 L-glutamine + 478 ADP + 25 L-aspartate + 20 L-glycine + 16 L-arginine + 18 L-asparagine + 32 L-serine + L-cysteine + 3 L-histidine + 12 L-isoleucine + 12 L-proline + 19 L-threonine + 15 L-tyrosine + 47 L-leucine + 31 L-lysine + 18 L-phenylalanine + 33 L-valine in the cytoplasm. r_YPR191W_subunit_degradation, no gene assigned.
- YDR292C_folding + YKL154W_folding -> sec_SRC_complex in the endoplasmic reticulum membrane. sec_SRC_complex_formation, no gene assigned.
- YER087C_B_folding + YLR378C_folding + YDR086C_folding -> sec_SEC61C_complex in the endoplasmic reticulum membrane. sec_SEC61C_complex_formation, no gene assigned.
- YDR086C_folding + YER019C_A_folding + YBR283C_folding -> sec_SSH1C_complex in the endoplasmic reticulum membrane. sec_SSH1C_complex_formation, no gene assigned.
- YIR022W_folding + YJR010C_A_folding + YML055W_folding + YLR066W_folding -> sec_SPC_complex in the endoplasmic reticulum membrane. sec_SPC_complex_formation, no gene assigned.
- 2 YGL020C_folding + 2 YER083C_folding -> sec_Get1_Get2_complex in the endoplasmic reticulum membrane. sec_Get1_Get2_complex_formation, no gene assigned.
- 2 YLR088W_folding + 2 YDR331W_folding + 2 YHR188C_folding + 2 YDR434W_folding + 2 YLR459W_folding -> sec_GPIR_complex in the endoplasmic reticulum membrane. sec_GPIR_complex_formation, no gene assigned.
- YFL025C_folding -> sec_Bst1p_complex in the endoplasmic reticulum membrane. sec_Bst1p_complex_formation, no gene assigned.
- YCR044C_folding -> sec_Per1p_complex in the endoplasmic reticulum membrane. sec_Per1p_complex_formation, no gene assigned.
- YGL084C_folding -> sec_Gup1p_complex in the endoplasmic reticulum membrane. sec_Gup1p_complex_formation, no gene assigned.
- YKL165C_folding + YJL062W_folding + YCR017C_folding -> sec_Cwh43p_Gpi7p_Mcd4p_complex in the endoplasmic reticulum membrane. sec_Cwh43p_Gpi7p_Mcd4p_complex_formation, no gene assigned.
- YIL039W_folding -> sec_Ted1p_complex in the endoplasmic reticulum membrane. sec_Ted1p_complex_formation, no gene assigned.
- YAL023C_folding + YDL095W_folding + YDL093W_folding + YJR143C_folding + YOR321W_folding + YGR199W_folding -> sec_Pmt2p_Pmt5p_Pmt1p_Pmt6p_Pmt4p_Pmt3p_complex in the endoplasmic reticulum membrane. sec_Pmt2p_Pmt5p_Pmt1p_Pmt6p_Pmt4p_Pmt3p_complex_formation, no gene assigned.
- YGL027C_folding -> sec_Cwh41p_complex in the endoplasmic reticulum membrane. sec_Cwh41p_complex_formation, no gene assigned.
- YJR131W_folding -> sec_Mns1p_complex in the endoplasmic reticulum membrane. sec_Mns1p_complex_formation, no gene assigned.
- YMR264W_folding + YMR022W_folding + 2 YDR057W_folding + YLR207W_folding + 2 YOL013C_folding + YER100W_folding + YBR201W_folding + YML029W_folding -> sec_Cue1p_Ubc6p_Ubc7p_Yos9p_Hrd1p_Hrd3p_Der1p_Usa1p_complex in the endoplasmic reticulum membrane. sec_Cue1p_Ubc6p_Ubc7p_Yos9p_Hrd1p_Hrd3p_Der1p_Usa1p_complex_formation, no gene assigned.
- YMR264W_folding + YMR022W_folding + YER100W_folding + YIL030C_folding -> sec_Cue1p_Ubc6p_Ubc7p_Doa10p_complex in the endoplasmic reticulum membrane. sec_Cue1p_Ubc6p_Ubc7p_Doa10p_complex_formation, no gene assigned.
- YMR264W_folding + YMR022W_folding + YLR207W_folding + 2 YOL013C_folding + YER100W_folding + YBR201W_folding -> sec_Cue1p_Ubc6p_Ubc7p_Hrd1p_Hrd3p_Der1p_complex in the endoplasmic reticulum membrane. sec_Cue1p_Ubc6p_Ubc7p_Hrd1p_Hrd3p_Der1p_complex_formation, no gene assigned.
- YER001W_folding -> sec_Mnn1p_complex in the Golgi membrane. sec_Mnn1p_complex_formation, no gene assigned.
- 5 H2O + 5 ATP + YAL007C -> 5 H+ + 5 phosphate + 5 ADP + YAL007C_misf in the endoplasmic reticulum. YAL007C ERAD misfold sec Kar2p complex, no gene assigned.
- YAL007C_misf -> YAL007C_misf_G1 in the endoplasmic reticulum. YAL007C_ERAD2B, no gene assigned.
- YAL007C_misf_G1 -> YAL007C_misf_G2 in the endoplasmic reticulum. YAL007C_ER no real function3, no gene assigned.
- YAL007C_misf_G2 -> YAL007C_misf_G3 in the endoplasmic reticulum. YAL007C_ER no real function4, no gene assigned.
- YAL007C_misf_G3 -> YAL007C_misf_G4 in the endoplasmic reticulum. YAL007C_GPImisfoldII, no gene assigned.
- YAL007C_misf_G4 -> YAL007C_misf_G5 in the endoplasmic reticulum. YAL007C sec Cue1p Ubc6p Ubc7p Hrd1p Hrd3p Der1p complex, no gene assigned.
- YAL007C_misf_G4 -> YAL007C_misf_G5 in the endoplasmic reticulum. YAL007C_ERADM2_sec_Cue1p_Ubc6p_Ubc7p_Doa10p_complex, no gene assigned.
- YAL007C_misf -> YAL007C_misf2 in the endoplasmic reticulum. YAL007C_cycle_accumulation, no gene assigned.
- 50 H2O + 50 ATP + YAL007C_misf2 -> 50 H+ + 50 phosphate + 50 ADP + YAL007C_misfolding_acc in the endoplasmic reticulum. YAL007C cycle accumulation sec acc kar2p complex, no gene assigned.
- YAL007C_misf_G6 -> YAL007C_misfolding in the cytoplasm. YAL007C ERAD sec Dsk2p Rad23p Uba1p complex, no gene assigned.
- YAL007C_misfolding -> YAL007C_subunit in the cytoplasm. YAL007C_degradation_misfolding_c, no gene assigned.
- 247 H2O + 247 ATP + YAL007C_subunit -> 247 H+ + 247 phosphate + 13 L-glutamate + 3 L-methionine + 12 L-alanine + 5 L-glutamine + 247 ADP + 12 L-aspartate + 8 L-glycine + 6 L-arginine + 13 L-asparagine + 16 L-serine + 2 L-cysteine + L-histidine + 18 L-isoleucine + 3 L-proline + 15 L-threonine + 2 L-tryptophan + 9 L-tyrosine + 18 L-leucine + 13 L-lysine + 9 L-phenylalanine + 13 L-valine in the cytoplasm. r_YAL007C_subunit_degradation, no gene assigned.
- H2O + GTP + YAL007C -> H+ + phosphate + GDP + YAL007C_COP_coated in the endoplasmic reticulum. YAL007C_COPII_TransM_ERGL1B_sec_Sec12p_Sar1p_Sec23p_Sec24p_Bet1p_Bos1p_complex Pre budding complex forming for soluble proteins, no gene assigned.
- YAL007C -> YAL007C_mature in the Golgi. YAL007C Mature, no gene assigned.
- 6 H2O + 6 ATP + YAR002C_A -> 6 H+ + 6 phosphate + 6 ADP + YAR002C_A_misf in the endoplasmic reticulum. YAR002C A ERAD misfold sec Kar2p complex, no gene assigned.
- YAR002C_A_misf -> YAR002C_A_misf_G1 in the endoplasmic reticulum. YAR002C_A_ERAD2B, no gene assigned.
- YAR002C_A_misf_G1 -> YAR002C_A_misf_G2 in the endoplasmic reticulum. YAR002C_A_ER no real function3, no gene assigned.
- YAR002C_A_misf_G2 -> YAR002C_A_misf_G3 in the endoplasmic reticulum. YAR002C_A_ER no real function4, no gene assigned.
- YAR002C_A_misf_G3 -> YAR002C_A_misf_G4 in the endoplasmic reticulum. YAR002C A GPImisfoldII, no gene assigned.
- YAR002C_A_misf_G4 -> YAR002C_A_misf_G5 in the endoplasmic reticulum. YAR002C A sec Cue1p Ubc6p Ubc7p Hrd1p Hrd3p Der1p complex, no gene assigned.
- YAR002C_A_misf_G4 -> YAR002C_A_misf_G5 in the endoplasmic reticulum. YAR002C_A_ERADM2_sec_Cue1p_Ubc6p_Ubc7p_Doa10p_complex, no gene assigned.
- YAR002C_A_misf -> YAR002C_A_misf2 in the endoplasmic reticulum. YAR002C_A_cycle_accumulation, no gene assigned.
- 60 H2O + 60 ATP + YAR002C_A_misf2 -> 60 H+ + 60 phosphate + 60 ADP + YAR002C_A_misfolding_acc in the endoplasmic reticulum. YAR002C A cycle accumulation sec acc kar2p complex, no gene assigned.
- YAR002C_A_misf_G6 -> YAR002C_A_misfolding in the cytoplasm. YAR002C A ERAD sec Dsk2p Rad23p Uba1p complex, no gene assigned.
- YAR002C_A_misfolding -> YAR002C_A_subunit in the cytoplasm. YAR002C_A_degradation_misfolding_c, no gene assigned.
- 256 H2O + 256 ATP + YAR002C_A_subunit -> 256 H+ + 256 phosphate + 12 L-glutamate + 4 L-methionine + 16 L-alanine + 12 L-glutamine + 256 ADP + 15 L-aspartate + 14 L-glycine + 8 L-arginine + 5 L-asparagine + 11 L-serine + 3 L-cysteine + 6 L-histidine + 15 L-isoleucine + L-proline + 9 L-threonine + 4 L-tryptophan + 6 L-tyrosine + 16 L-leucine + 19 L-lysine + 10 L-phenylalanine + 12 L-valine in the cytoplasm. r_YAR002C_A_subunit_degradation, no gene assigned.
- H2O + GTP + YAR002C_A -> H+ + phosphate + GDP + YAR002C_A_COP_coated in the endoplasmic reticulum. YAR002C_A_COPII_TransM_ERGL1B_sec_Sec12p_Sar1p_Sec23p_Sec24p_Bet1p_Bos1p_complex Pre budding complex forming for soluble proteins, no gene assigned.
- YAR002C_A -> YAR002C_A_mature in the Golgi. YAR002C_A Mature, no gene assigned.
- 6 H2O + 6 ATP + YBL040C -> 6 H+ + 6 phosphate + 6 ADP + YBL040C_misf in the endoplasmic reticulum. YBL040C ERAD misfold sec Kar2p complex, no gene assigned.
- YBL040C_misf -> YBL040C_misf_G1 in the endoplasmic reticulum. YBL040C_ERAD2B, no gene assigned.
- YBL040C_misf_G1 -> YBL040C_misf_G2 in the endoplasmic reticulum. YBL040C_ER no real function3, no gene assigned.
- YBL040C_misf_G2 -> YBL040C_misf_G3 in the endoplasmic reticulum. YBL040C_ER no real function4, no gene assigned.
- YBL040C_misf_G3 -> YBL040C_misf_G4 in the endoplasmic reticulum. YBL040C_GPImisfoldII, no gene assigned.
- YBL040C_misf_G4 -> YBL040C_misf_G5 in the endoplasmic reticulum. YBL040C sec Cue1p Ubc6p Ubc7p Hrd1p Hrd3p Der1p complex, no gene assigned.
- YBL040C_misf_G4 -> YBL040C_misf_G5 in the endoplasmic reticulum. YBL040C_ERADM2_sec_Cue1p_Ubc6p_Ubc7p_Doa10p_complex, no gene assigned.
- YBL040C_misf -> YBL040C_misf2 in the endoplasmic reticulum. YBL040C_cycle_accumulation, no gene assigned.
- 60 H2O + 60 ATP + YBL040C_misf2 -> 60 H+ + 60 phosphate + 60 ADP + YBL040C_misfolding_acc in the endoplasmic reticulum. YBL040C cycle accumulation sec acc kar2p complex, no gene assigned.
- YBL040C_misf_G6 -> YBL040C_misfolding in the cytoplasm. YBL040C ERAD sec Dsk2p Rad23p Uba1p complex, no gene assigned.
- YBL040C_misfolding -> YBL040C_subunit in the cytoplasm. YBL040C_degradation_misfolding_c, no gene assigned.
- 284 H2O + 284 ATP + YBL040C_subunit -> 284 H+ + 284 phosphate + 5 L-glutamate + 8 L-methionine + 11 L-alanine + 5 L-glutamine + 284 ADP + 6 L-aspartate + 10 L-glycine + 8 L-arginine + 6 L-asparagine + 15 L-serine + 8 L-histidine + 21 L-isoleucine + 4 L-proline + 17 L-threonine + 5 L-tryptophan + 15 L-tyrosine + 33 L-leucine + 15 L-lysine + 18 L-phenylalanine + 10 L-valine in the cytoplasm. r_YBL040C_subunit_degradation, no gene assigned.
- H2O + GTP + YBL040C -> H+ + phosphate + GDP + YBL040C_COP_coated in the endoplasmic reticulum. YBL040C_COPII_TransM_ERGL1B_sec_Sec12p_Sar1p_Sec23p_Sec24p_Bet1p_Bos1p_complex Pre budding complex forming for soluble proteins, no gene assigned.
- YBL040C -> YBL040C_mature in the Golgi. YBL040C Mature, no gene assigned.
- 7 H2O + 7 ATP + YBL050W -> 7 H+ + 7 phosphate + 7 ADP + YBL050W_misf in the endoplasmic reticulum. YBL050W ERAD misfold sec Kar2p complex, no gene assigned.
- YBL050W_misf -> YBL050W_misf_G1 in the endoplasmic reticulum. YBL050W_ERAD2B, no gene assigned.
- YBL050W_misf_G1 -> YBL050W_misf_G2 in the endoplasmic reticulum. YBL050W_ER no real function3, no gene assigned.
- YBL050W_misf_G2 -> YBL050W_misf_G3 in the endoplasmic reticulum. YBL050W_ER no real function4, no gene assigned.
- YBL050W_misf_G3 -> YBL050W_misf_G4 in the endoplasmic reticulum. YBL050W_GPImisfoldII, no gene assigned.
- YBL050W_misf_G4 -> YBL050W_misf_G5 in the endoplasmic reticulum. YBL050W_Survaliancecplx formation of misfoled protein_Yos9p_Hrd3p_Hrd1p_Usa1p_Der1p, no gene assigned.
- YBL050W_misf -> YBL050W_misf2 in the endoplasmic reticulum. YBL050W_cycle_accumulation, no gene assigned.
- 70 H2O + 70 ATP + YBL050W_misf2 -> 70 H+ + 70 phosphate + 70 ADP + YBL050W_misfolding_acc in the endoplasmic reticulum. YBL050W cycle accumulation sec acc kar2p complex, no gene assigned.
- YBL050W_misf_G6 -> YBL050W_misfolding in the cytoplasm. YBL050W ERAD sec Dsk2p Rad23p Uba1p complex, no gene assigned.
- YBL050W_misfolding -> YBL050W_subunit in the cytoplasm. YBL050W_degradation_misfolding_c, no gene assigned.
- 379 H2O + 379 ATP + YBL050W_subunit -> 379 H+ + 379 phosphate + 24 L-glutamate + 5 L-methionine + 30 L-alanine + 15 L-glutamine + 379 ADP + 24 L-aspartate + 17 L-glycine + 10 L-arginine + 15 L-asparagine + 25 L-serine + 7 L-cysteine + 3 L-histidine + 14 L-isoleucine + 3 L-proline + 6 L-threonine + 3 L-tryptophan + 11 L-tyrosine + 30 L-leucine + 27 L-lysine + 15 L-phenylalanine + 9 L-valine in the cytoplasm. r_YBL050W_subunit_degradation, no gene assigned.
- H2O + GTP + YBL050W -> H+ + phosphate + GDP + YBL050W_COP_coated in the endoplasmic reticulum. YBL050W_s_COPII_normal_ERGL1A_sec_Sec12p_Sar1p_Sec23p_Sec24p_Erv29p_Bet1p_Bos1p_complex Pre budding complex forming for soluble proteins, no gene assigned.
- YBL050W -> YBL050W_mature in the Golgi. YBL050W Mature, no gene assigned.
- YBR015C_misfolding -> YBR015C_subunit in the cytoplasm. YBR015C_degradation_misfolding_c, no gene assigned.
- 748 H2O + 748 ATP + YBR015C_subunit -> 748 H+ + 748 phosphate + 34 L-glutamate + 10 L-methionine + 34 L-alanine + 9 L-glutamine + 748 ADP + 48 L-aspartate + 35 L-glycine + 16 L-arginine + 35 L-asparagine + 42 L-serine + 6 L-cysteine + 11 L-histidine + 27 L-isoleucine + 25 L-proline + 34 L-threonine + 4 L-tryptophan + 36 L-tyrosine + 54 L-leucine + 54 L-lysine + 31 L-phenylalanine + 32 L-valine in the cytoplasm. r_YBR015C_subunit_degradation, no gene assigned.
- 3 GDP-alpha-D-mannose + YBR015C_M8 -> 3 GDP + YBR015C_M8_GNG_G1 in the Golgi. YBR015C M8 GLNG Golgi N linked glycosylation I sec Och1p complex, no gene assigned.
- 27 GDP-alpha-D-mannose + YBR015C_M8_GNG_G1 -> 27 GDP + YBR015C_M8_GNG_G2 in the Golgi. YBR015C M8 GLNG Golgi N linked glycosylation II sec MPOLI complex, no gene assigned.
- 90 GDP-alpha-D-mannose + YBR015C_M8_GNG_G2 -> 90 GDP + YBR015C_M8_GNG_G3 in the Golgi. YBR015C M8 GLNG Golgi N linked glycosylation III sec MPoLII complex, no gene assigned.
- 3 GDP-alpha-D-mannose + YBR015C_M8_GNG_G3 -> 3 GDP + YBR015C_M8_GNG_G4 in the Golgi. YBR015C M8 GLNG Golgi N linked glycosylation II sec Mnn1p Mnn2p Mnn5p complex, no gene assigned.
- YBR015C_M8_GNG_G4 -> YBR015C_M8_GNG_G4_mature in the Golgi. YBR015C_M8_GNG_G4 Mature, no gene assigned.
- 15 H2O + 15 ATP + YBR170C -> 15 H+ + 15 phosphate + 15 ADP + YBR170C_misf in the endoplasmic reticulum. YBR170C ERAD misfold sec Kar2p complex, no gene assigned.
- YBR170C_misf -> YBR170C_misf_G1 in the endoplasmic reticulum. YBR170C_ERAD2B, no gene assigned.
- YBR170C_misf_G1 -> YBR170C_misf_G2 in the endoplasmic reticulum. YBR170C_ER no real function3, no gene assigned.
- YBR170C_misf_G2 -> YBR170C_misf_G3 in the endoplasmic reticulum. YBR170C_ER no real function4, no gene assigned.
- YBR170C_misf_G3 -> YBR170C_misf_G4 in the endoplasmic reticulum. YBR170C_GPImisfoldII, no gene assigned.
- YBR170C_misf_G4 -> YBR170C_misf_G5 in the endoplasmic reticulum. YBR170C_Survaliancecplx formation of misfoled protein_Yos9p_Hrd3p_Hrd1p_Usa1p_Der1p, no gene assigned.
- YBR170C_misf -> YBR170C_misf2 in the endoplasmic reticulum. YBR170C_cycle_accumulation, no gene assigned.
- 150 H2O + 150 ATP + YBR170C_misf2 -> 150 H+ + 150 phosphate + 150 ADP + YBR170C_misfolding_acc in the endoplasmic reticulum. YBR170C cycle accumulation sec acc kar2p complex, no gene assigned.
- YBR170C_misf_G6 -> YBR170C_misfolding in the cytoplasm. YBR170C ERAD sec Dsk2p Rad23p Uba1p complex, no gene assigned.
- YBR170C_misfolding -> YBR170C_subunit in the cytoplasm. YBR170C_degradation_misfolding_c, no gene assigned.
- 754 H2O + 754 ATP + YBR170C_subunit -> 754 H+ + 754 phosphate + 47 L-glutamate + 17 L-methionine + 25 L-alanine + 27 L-glutamine + 754 ADP + 34 L-aspartate + 39 L-glycine + 22 L-arginine + 30 L-asparagine + 52 L-serine + 10 L-cysteine + 18 L-histidine + 36 L-isoleucine + 24 L-proline + 25 L-threonine + 7 L-tryptophan + 22 L-tyrosine + 48 L-leucine + 40 L-lysine + 25 L-phenylalanine + 33 L-valine in the cytoplasm. r_YBR170C_subunit_degradation, no gene assigned.
- H2O + GTP + YBR170C -> H+ + phosphate + GDP + YBR170C_COP_coated in the endoplasmic reticulum. YBR170C_s_COPII_normal_ERGL1A_sec_Sec12p_Sar1p_Sec23p_Sec24p_Erv29p_Bet1p_Bos1p_complex Pre budding complex forming for soluble proteins, no gene assigned.
- YBR170C -> YBR170C_mature in the Golgi. YBR170C Mature, no gene assigned.
- YBR170C_mature -> YBR170C_folding in the endoplasmic reticulum. YBR170C_mature_GLER3_final demand, no gene assigned.
- YBR171W_misfolding -> YBR171W_subunit in the cytoplasm. YBR171W_degradation_misfolding_c, no gene assigned.
- 240 H2O + 240 ATP + YBR171W_subunit -> 240 H+ + 240 phosphate + 20 L-glutamate + 4 L-methionine + 9 L-alanine + 9 L-glutamine + 240 ADP + 6 L-aspartate + 5 L-glycine + 10 L-arginine + 9 L-asparagine + 13 L-serine + 3 L-cysteine + 2 L-histidine + 15 L-isoleucine + 4 L-proline + 4 L-threonine + 3 L-tryptophan + 7 L-tyrosine + 21 L-leucine + 20 L-lysine + 8 L-phenylalanine + 14 L-valine in the cytoplasm. r_YBR171W_subunit_degradation, no gene assigned.
- 2 GDP-alpha-D-mannose + YBR171W_M8 -> 2 GDP + YBR171W_M8_GNG_G1 in the Golgi. YBR171W M8 GLNG Golgi N linked glycosylation I sec Och1p complex, no gene assigned.
- 18 GDP-alpha-D-mannose + YBR171W_M8_GNG_G1 -> 18 GDP + YBR171W_M8_GNG_G2 in the Golgi. YBR171W M8 GLNG Golgi N linked glycosylation II sec MPOLI complex, no gene assigned.
- 60 GDP-alpha-D-mannose + YBR171W_M8_GNG_G2 -> 60 GDP + YBR171W_M8_GNG_G3 in the Golgi. YBR171W M8 GLNG Golgi N linked glycosylation III sec MPoLII complex, no gene assigned.
- 2 GDP-alpha-D-mannose + YBR171W_M8_GNG_G3 -> 2 GDP + YBR171W_M8_GNG_G4 in the Golgi. YBR171W M8 GLNG Golgi N linked glycosylation II sec Mnn1p Mnn2p Mnn5p complex, no gene assigned.
- YBR171W_M8_GNG_G4 -> YBR171W_M8_GNG_G4_mature in the Golgi. YBR171W_M8_GNG_G4 Mature, no gene assigned.
- 5 H2O + 5 ATP + YBR201W -> 5 H+ + 5 phosphate + 5 ADP + YBR201W_misf in the endoplasmic reticulum. YBR201W ERAD misfold sec Kar2p complex, no gene assigned.
- YBR201W_misf -> YBR201W_misf_G1 in the endoplasmic reticulum. YBR201W_ERAD2B, no gene assigned.
- YBR201W_misf_G1 -> YBR201W_misf_G2 in the endoplasmic reticulum. YBR201W_ER no real function3, no gene assigned.
- YBR201W_misf_G2 -> YBR201W_misf_G3 in the endoplasmic reticulum. YBR201W_ER no real function4, no gene assigned.
- YBR201W_misf_G3 -> YBR201W_misf_G4 in the endoplasmic reticulum. YBR201W_GPImisfoldII, no gene assigned.
- YBR201W_misf_G4 -> YBR201W_misf_G5 in the endoplasmic reticulum. YBR201W sec Cue1p Ubc6p Ubc7p Hrd1p Hrd3p Der1p complex, no gene assigned.
- YBR201W_misf_G4 -> YBR201W_misf_G5 in the endoplasmic reticulum. YBR201W_ERADM2_sec_Cue1p_Ubc6p_Ubc7p_Doa10p_complex, no gene assigned.
- YBR201W_misf -> YBR201W_misf2 in the endoplasmic reticulum. YBR201W_cycle_accumulation, no gene assigned.
- 50 H2O + 50 ATP + YBR201W_misf2 -> 50 H+ + 50 phosphate + 50 ADP + YBR201W_misfolding_acc in the endoplasmic reticulum. YBR201W cycle accumulation sec acc kar2p complex, no gene assigned.
- YBR201W_misf_G6 -> YBR201W_misfolding in the cytoplasm. YBR201W ERAD sec Dsk2p Rad23p Uba1p complex, no gene assigned.
- YBR201W_misfolding -> YBR201W_subunit in the cytoplasm. YBR201W_degradation_misfolding_c, no gene assigned.
- 247 H2O + 247 ATP + YBR201W_subunit -> 247 H+ + 247 phosphate + 6 L-glutamate + 9 L-methionine + 7 L-alanine + 3 L-glutamine + 247 ADP + 8 L-aspartate + 12 L-glycine + 7 L-arginine + 12 L-asparagine + 14 L-serine + 3 L-cysteine + 3 L-histidine + 18 L-isoleucine + 7 L-proline + 5 L-threonine + 4 L-tryptophan + 14 L-tyrosine + 21 L-leucine + 10 L-lysine + 13 L-phenylalanine + 15 L-valine in the cytoplasm. r_YBR201W_subunit_degradation, no gene assigned.
- H2O + GTP + YBR201W -> H+ + phosphate + GDP + YBR201W_COP_coated in the endoplasmic reticulum. YBR201W_COPII_TransM_ERGL1B_sec_Sec12p_Sar1p_Sec23p_Sec24p_Bet1p_Bos1p_complex Pre budding complex forming for soluble proteins, no gene assigned.
- YBR201W -> YBR201W_mature in the Golgi. YBR201W Mature, no gene assigned.
- 4 H2O + 4 ATP + YBR254C -> 4 H+ + 4 phosphate + 4 ADP + YBR254C_misf in the endoplasmic reticulum. YBR254C ERAD misfold sec Kar2p complex, no gene assigned.
- YBR254C_misf -> YBR254C_misf_G1 in the endoplasmic reticulum. YBR254C_ERAD2B, no gene assigned.
- YBR254C_misf_G1 -> YBR254C_misf_G2 in the endoplasmic reticulum. YBR254C_ER no real function3, no gene assigned.
- YBR254C_misf_G2 -> YBR254C_misf_G3 in the endoplasmic reticulum. YBR254C_ER no real function4, no gene assigned.
- YBR254C_misf_G3 -> YBR254C_misf_G4 in the endoplasmic reticulum. YBR254C_GPImisfoldII, no gene assigned.
- YBR254C_misf_G4 -> YBR254C_misf_G5 in the endoplasmic reticulum. YBR254C_Survaliancecplx formation of misfoled protein_Yos9p_Hrd3p_Hrd1p_Usa1p_Der1p, no gene assigned.
- YBR254C_misf -> YBR254C_misf2 in the endoplasmic reticulum. YBR254C_cycle_accumulation, no gene assigned.
- 40 H2O + 40 ATP + YBR254C_misf2 -> 40 H+ + 40 phosphate + 40 ADP + YBR254C_misfolding_acc in the endoplasmic reticulum. YBR254C cycle accumulation sec acc kar2p complex, no gene assigned.
- YBR254C_misf_G6 -> YBR254C_misfolding in the cytoplasm. YBR254C ERAD sec Dsk2p Rad23p Uba1p complex, no gene assigned.
- YBR254C_misfolding -> YBR254C_subunit in the cytoplasm. YBR254C_degradation_misfolding_c, no gene assigned.
- 227 H2O + 227 ATP + YBR254C_subunit -> 227 H+ + 227 phosphate + 7 L-glutamate + 6 L-methionine + 9 L-alanine + 7 L-glutamine + 227 ADP + 10 L-aspartate + 14 L-glycine + 7 L-arginine + 17 L-asparagine + 13 L-serine + L-cysteine + 5 L-histidine + 12 L-isoleucine + 9 L-proline + 7 L-threonine + L-tryptophan + 9 L-tyrosine + 13 L-leucine + 9 L-lysine + 10 L-phenylalanine + 10 L-valine in the cytoplasm. r_YBR254C_subunit_degradation, no gene assigned.
- H2O + GTP + YBR254C -> H+ + phosphate + GDP + YBR254C_COP_coated in the endoplasmic reticulum. YBR254C_s_COPII_normal_ERGL1A_sec_Sec12p_Sar1p_Sec23p_Sec24p_Erv29p_Bet1p_Bos1p_complex Pre budding complex forming for soluble proteins, no gene assigned.
- YBR254C -> YBR254C_mature in the Golgi. YBR254C Mature, no gene assigned.
- YBR254C_mature -> YBR254C_folding in the Golgi. YBR254C mature transportFromGolgiToOthercompartment, no gene assigned.
- YFL038C_folding [Golgi membrane] + 2 YKR068C_folding [Golgi] + YML077W_folding [Golgi] + YDR246W_folding [Golgi] + YDR472W_folding [Golgi] + YDL058W_folding [cytoplasm] + YDL099W_folding [cytoplasm] + YBR254C_folding [Golgi] + YOR115C_folding [Golgi] -> sec_Ypt1p_Uso1p_bug1p_Bet3p_Bet5p_Trs20p_Trs23p_Trs31p_Trs33p_complex [Golgi membrane]. sec_Ypt1p_Uso1p_bug1p_Bet3p_Bet5p_Trs20p_Trs23p_Trs31p_Trs33p_complex_formation, no gene assigned.
- 12 H2O + 12 ATP + YBR283C -> 12 H+ + 12 phosphate + 12 ADP + YBR283C_misf in the endoplasmic reticulum. YBR283C ERAD misfold sec Kar2p complex, no gene assigned.
- YBR283C_misf -> YBR283C_misf_G1 in the endoplasmic reticulum. YBR283C_ERAD2B, no gene assigned.
- YBR283C_misf_G1 -> YBR283C_misf_G2 in the endoplasmic reticulum. YBR283C_ER no real function3, no gene assigned.
- YBR283C_misf_G2 -> YBR283C_misf_G3 in the endoplasmic reticulum. YBR283C_ER no real function4, no gene assigned.
- YBR283C_misf_G3 -> YBR283C_misf_G4 in the endoplasmic reticulum. YBR283C_GPImisfoldII, no gene assigned.
- YBR283C_misf_G4 -> YBR283C_misf_G5 in the endoplasmic reticulum. YBR283C sec Cue1p Ubc6p Ubc7p Hrd1p Hrd3p Der1p complex, no gene assigned.
- YBR283C_misf_G4 -> YBR283C_misf_G5 in the endoplasmic reticulum. YBR283C_ERADM2_sec_Cue1p_Ubc6p_Ubc7p_Doa10p_complex, no gene assigned.
- YBR283C_misf -> YBR283C_misf2 in the endoplasmic reticulum. YBR283C_cycle_accumulation, no gene assigned.
- 120 H2O + 120 ATP + YBR283C_misf2 -> 120 H+ + 120 phosphate + 120 ADP + YBR283C_misfolding_acc in the endoplasmic reticulum. YBR283C cycle accumulation sec acc kar2p complex, no gene assigned.
- YBR283C_misf_G6 -> YBR283C_misfolding in the cytoplasm. YBR283C ERAD sec Dsk2p Rad23p Uba1p complex, no gene assigned.
- YBR283C_misfolding -> YBR283C_subunit in the cytoplasm. YBR283C_degradation_misfolding_c, no gene assigned.
- 637 H2O + 637 ATP + YBR283C_subunit -> 637 H+ + 637 phosphate + 18 L-glutamate + 6 L-methionine + 36 L-alanine + 22 L-glutamine + 637 ADP + 15 L-aspartate + 42 L-glycine + 13 L-arginine + 20 L-asparagine + 27 L-serine + 4 L-cysteine + 4 L-histidine + 56 L-isoleucine + 22 L-proline + 31 L-threonine + 2 L-tryptophan + 14 L-tyrosine + 60 L-leucine + 22 L-lysine + 35 L-phenylalanine + 42 L-valine in the cytoplasm. r_YBR283C_subunit_degradation, no gene assigned.
- H2O + GTP + YBR283C -> H+ + phosphate + GDP + YBR283C_COP_coated in the endoplasmic reticulum. YBR283C_COPII_TransM_ERGL1B_sec_Sec12p_Sar1p_Sec23p_Sec24p_Bet1p_Bos1p_complex Pre budding complex forming for soluble proteins, no gene assigned.
- YBR283C -> YBR283C_mature in the Golgi. YBR283C Mature, no gene assigned.
- 5 H2O + 5 ATP + YCL001W -> 5 H+ + 5 phosphate + 5 ADP + YCL001W_misf in the endoplasmic reticulum. YCL001W ERAD misfold sec Kar2p complex, no gene assigned.
- YCL001W_misf -> YCL001W_misf_G1 in the endoplasmic reticulum. YCL001W_ERAD2B, no gene assigned.
- YCL001W_misf_G1 -> YCL001W_misf_G2 in the endoplasmic reticulum. YCL001W_ER no real function3, no gene assigned.
- YCL001W_misf_G2 -> YCL001W_misf_G3 in the endoplasmic reticulum. YCL001W_ER no real function4, no gene assigned.
- YCL001W_misf_G3 -> YCL001W_misf_G4 in the endoplasmic reticulum. YCL001W_GPImisfoldII, no gene assigned.
- YCL001W_misf_G4 -> YCL001W_misf_G5 in the endoplasmic reticulum. YCL001W_Survaliancecplx formation of misfoled protein_Yos9p_Hrd3p_Hrd1p_Usa1p_Der1p, no gene assigned.
- YCL001W_misf -> YCL001W_misf2 in the endoplasmic reticulum. YCL001W_cycle_accumulation, no gene assigned.
- 50 H2O + 50 ATP + YCL001W_misf2 -> 50 H+ + 50 phosphate + 50 ADP + YCL001W_misfolding_acc in the endoplasmic reticulum. YCL001W cycle accumulation sec acc kar2p complex, no gene assigned.
- YCL001W_misf_G6 -> YCL001W_misfolding in the cytoplasm. YCL001W ERAD sec Dsk2p Rad23p Uba1p complex, no gene assigned.
- YCL001W_misfolding -> YCL001W_subunit in the cytoplasm. YCL001W_degradation_misfolding_c, no gene assigned.
- 244 H2O + 244 ATP + YCL001W_subunit -> 244 H+ + 244 phosphate + 10 L-glutamate + 11 L-methionine + 6 L-alanine + 6 L-glutamine + 244 ADP + 8 L-aspartate + 9 L-glycine + 9 L-arginine + 8 L-asparagine + 13 L-serine + 2 L-cysteine + 4 L-histidine + 14 L-isoleucine + 8 L-proline + 8 L-threonine + 4 L-tryptophan + 10 L-tyrosine + 27 L-leucine + 11 L-lysine + 15 L-phenylalanine + 6 L-valine in the cytoplasm. r_YCL001W_subunit_degradation, no gene assigned.
- H2O + GTP + YCL001W -> H+ + phosphate + GDP + YCL001W_COP_coated in the endoplasmic reticulum. YCL001W_COPII_TransM_ERGL1B_sec_Sec12p_Sar1p_Sec23p_Sec24p_Bet1p_Bos1p_complex Pre budding complex forming for soluble proteins, no gene assigned.
- YCL001W -> YCL001W_mature in the Golgi. YCL001W Mature, no gene assigned.
- 6-O-2-O-((2-aminoethyl)phosphoryl)-alpha-D-mannosyl-(1-2)-{alpha-D-mannosyl-2-O-((2-aminoethyl)phosphoryl)-(1-2)-alpha-D-mannosyl-(1-6)-2-O-((2-aminoethyl)phosphoryl)-alpha-D-mannosyl-(1-4)-alpha-D-glucosaminyl}-O-acyl-1-phosphatidyl-1D-myo-inositol + YCR017C -> H2O + YCR017C_GPI_G1 in the endoplasmic reticulum. YCR017C_GPI_the luminal part of the protein is attached to a GPI anchor via a phosphoethanolaminethe luminal part of the protein is attached to a GPI anchor via a phosphoethanolamine_GPIR_complex, no gene assigned.
- H2O + YCR017C_GPI_G2 -> oleate + YCR017C_GPI_G3 in the endoplasmic reticulum. YCR017C_GPI_removal of the unsaturated acyl chain at the sn-2 position of diacylglycerol to form lyso-GPI_Per1p, no gene assigned.
- hexacosanoyl-CoA + YCR017C_GPI_G3 -> H+ + coenzyme A + YCR017C_GPI_G4 in the endoplasmic reticulum. YCR017C_GPI_C26 saturated acyl chain is transferred to the sn-2 position_Gup1p, no gene assigned.
- YCR017C_misfolding -> YCR017C_subunit in the cytoplasm. YCR017C_degradation_misfolding_c, no gene assigned.
- 1211 H2O + 1211 ATP + YCR017C_subunit -> 1211 H+ + 1211 phosphate + 41 L-glutamate + 24 L-methionine + 60 L-alanine + 25 L-glutamine + 1211 ADP + 41 L-aspartate + 65 L-glycine + 31 L-arginine + 33 L-asparagine + 69 L-serine + 8 L-cysteine + 24 L-histidine + 67 L-isoleucine + 40 L-proline + 62 L-threonine + 23 L-tryptophan + 54 L-tyrosine + 106 L-leucine + 33 L-lysine + 63 L-phenylalanine + 64 L-valine in the cytoplasm. r_YCR017C_subunit_degradation, no gene assigned.
- 5 GDP-alpha-D-mannose + YCR017C_GPI_G6_M8 -> 5 GDP + YCR017C_GPI_G6_M8_GNG_G1 in the Golgi. YCR017C GPI G6 M8 GLNG Golgi N linked glycosylation I sec Och1p complex, no gene assigned.
- 45 GDP-alpha-D-mannose + YCR017C_GPI_G6_M8_GNG_G1 -> 45 GDP + YCR017C_GPI_G6_M8_GNG_G2 in the Golgi. YCR017C GPI G6 M8 GLNG Golgi N linked glycosylation II sec MPOLI complex, no gene assigned.
- 150 GDP-alpha-D-mannose + YCR017C_GPI_G6_M8_GNG_G2 -> 150 GDP + YCR017C_GPI_G6_M8_GNG_G3 in the Golgi. YCR017C GPI G6 M8 GLNG Golgi N linked glycosylation III sec MPoLII complex, no gene assigned.
- 5 GDP-alpha-D-mannose + YCR017C_GPI_G6_M8_GNG_G3 -> 5 GDP + YCR017C_GPI_G6_M8_GNG_G4 in the Golgi. YCR017C GPI G6 M8 GLNG Golgi N linked glycosylation II sec Mnn1p Mnn2p Mnn5p complex, no gene assigned.
- YCR017C_GPI_G6_M8_GNG_G4 -> YCR017C_GPI_G6_M8_GNG_G4_mature in the Golgi. YCR017C_GPI_G6_M8_GNG_G4 Mature, no gene assigned.
- 9 H2O + 9 ATP + YCR044C -> 9 H+ + 9 phosphate + 9 ADP + YCR044C_misf in the endoplasmic reticulum. YCR044C ERAD misfold sec Kar2p complex, no gene assigned.
- YCR044C_misf -> YCR044C_misf_G1 in the endoplasmic reticulum. YCR044C_ERAD2B, no gene assigned.
- YCR044C_misf_G1 -> YCR044C_misf_G2 in the endoplasmic reticulum. YCR044C_ER no real function3, no gene assigned.
- YCR044C_misf_G2 -> YCR044C_misf_G3 in the endoplasmic reticulum. YCR044C_ER no real function4, no gene assigned.
- YCR044C_misf_G3 -> YCR044C_misf_G4 in the endoplasmic reticulum. YCR044C_GPImisfoldII, no gene assigned.
- YCR044C_misf_G4 -> YCR044C_misf_G5 in the endoplasmic reticulum. YCR044C sec Cue1p Ubc6p Ubc7p Hrd1p Hrd3p Der1p complex, no gene assigned.
- YCR044C_misf_G4 -> YCR044C_misf_G5 in the endoplasmic reticulum. YCR044C_ERADM2_sec_Cue1p_Ubc6p_Ubc7p_Doa10p_complex, no gene assigned.
- YCR044C_misf -> YCR044C_misf2 in the endoplasmic reticulum. YCR044C_cycle_accumulation, no gene assigned.
- 90 H2O + 90 ATP + YCR044C_misf2 -> 90 H+ + 90 phosphate + 90 ADP + YCR044C_misfolding_acc in the endoplasmic reticulum. YCR044C cycle accumulation sec acc kar2p complex, no gene assigned.
- YCR044C_misf_G6 -> YCR044C_misfolding in the cytoplasm. YCR044C ERAD sec Dsk2p Rad23p Uba1p complex, no gene assigned.
- YCR044C_misfolding -> YCR044C_subunit in the cytoplasm. YCR044C_degradation_misfolding_c, no gene assigned.
- 436 H2O + 436 ATP + YCR044C_subunit -> 436 H+ + 436 phosphate + 16 L-glutamate + 10 L-methionine + 19 L-alanine + 13 L-glutamine + 436 ADP + 18 L-aspartate + 11 L-glycine + 17 L-arginine + 12 L-asparagine + 19 L-serine + 10 L-cysteine + 10 L-histidine + 31 L-isoleucine + 9 L-proline + 18 L-threonine + 11 L-tryptophan + 22 L-tyrosine + 33 L-leucine + 13 L-lysine + 32 L-phenylalanine + 13 L-valine in the cytoplasm. r_YCR044C_subunit_degradation, no gene assigned.
- H2O + GTP + YCR044C -> H+ + phosphate + GDP + YCR044C_COP_coated in the endoplasmic reticulum. YCR044C_COPII_TransM_ERGL1B_sec_Sec12p_Sar1p_Sec23p_Sec24p_Bet1p_Bos1p_complex Pre budding complex forming for soluble proteins, no gene assigned.
- YCR044C -> YCR044C_mature in the Golgi. YCR044C Mature, no gene assigned.
- YCR067C_misfolding -> YCR067C_subunit in the cytoplasm. YCR067C_degradation_misfolding_c, no gene assigned.
- 1357 H2O + 1357 ATP + YCR067C_subunit -> 1357 H+ + 1357 phosphate + 71 L-glutamate + 16 L-methionine + 66 L-alanine + 21 L-glutamine + 1357 ADP + 55 L-aspartate + 33 L-glycine + 25 L-arginine + 62 L-asparagine + 193 L-serine + 2 L-cysteine + 17 L-histidine + 74 L-isoleucine + 48 L-proline + 102 L-threonine + 2 L-tryptophan + 16 L-tyrosine + 77 L-leucine + 44 L-lysine + 43 L-phenylalanine + 78 L-valine in the cytoplasm. r_YCR067C_subunit_degradation, no gene assigned.
- 3 GDP-alpha-D-mannose + YCR067C_M8 -> 3 GDP + YCR067C_M8_GNG_G1 in the Golgi. YCR067C M8 GLNG Golgi N linked glycosylation I sec Och1p complex, no gene assigned.
- 27 GDP-alpha-D-mannose + YCR067C_M8_GNG_G1 -> 27 GDP + YCR067C_M8_GNG_G2 in the Golgi. YCR067C M8 GLNG Golgi N linked glycosylation II sec MPOLI complex, no gene assigned.
- 90 GDP-alpha-D-mannose + YCR067C_M8_GNG_G2 -> 90 GDP + YCR067C_M8_GNG_G3 in the Golgi. YCR067C M8 GLNG Golgi N linked glycosylation III sec MPoLII complex, no gene assigned.
- 3 GDP-alpha-D-mannose + YCR067C_M8_GNG_G3 -> 3 GDP + YCR067C_M8_GNG_G4 in the Golgi. YCR067C M8 GLNG Golgi N linked glycosylation II sec Mnn1p Mnn2p Mnn5p complex, no gene assigned.
- YCR067C_M8_GNG_G4 -> YCR067C_M8_GNG_G4_mature in the Golgi. YCR067C_M8_GNG_G4 Mature, no gene assigned.
- YDL092W_peptide -> YDL092W_folding in the nucleus. YDL092W folding into n, no gene assigned.
- YDL092W_folding -> YDL092W_misfolding in the nucleus. YDL092W Misfolding, no gene assigned.
- YDL092W_misfolding -> YDL092W_subunit in the nucleus. YDL092W Misfolding, no gene assigned.
- 21 H2O + 21 ATP + YDL126C -> 21 H+ + 21 phosphate + 21 ADP + YDL126C_misf in the endoplasmic reticulum. YDL126C ERAD misfold sec Kar2p complex, no gene assigned.
- YDL126C_misf -> YDL126C_misf_G1 in the endoplasmic reticulum. YDL126C_ERAD2B, no gene assigned.
- YDL126C_misf_G1 -> YDL126C_misf_G2 in the endoplasmic reticulum. YDL126C_ER no real function3, no gene assigned.
- YDL126C_misf_G2 -> YDL126C_misf_G3 in the endoplasmic reticulum. YDL126C_ER no real function4, no gene assigned.
- YDL126C_misf_G3 -> YDL126C_misf_G4 in the endoplasmic reticulum. YDL126C_GPImisfoldII, no gene assigned.
- YDL126C_misf_G4 -> YDL126C_misf_G5 in the endoplasmic reticulum. YDL126C_Survaliancecplx formation of misfoled protein_Yos9p_Hrd3p_Hrd1p_Usa1p_Der1p, no gene assigned.